One subsystem of 317018.4 (emmamglass/ProbioticsAndWomensHealth), a genome-scale metabolic model of Nesterenkonia sandarakina: 3 reactions and 6 genes.
The model file names no subsystems; reactions are grouped by the subsystem or pathway that their identifiers have in BiGG, VMH, KEGG or MetaCyc, so a group may be only a fragment of its pathway.
The model names genes by KEGG entries, such as psea:WY02_02805. These are probably homologs, not this organism's own genes.

reaction | equation | compartment | EC | gene rule | PMID
Acyl-Coa Oxidase | Myristoyl-CoA + O2 => H2O2 + (2E)-Tetradecenoyl-CoA | cytosol | 1.3.3.6 | psea:WY02_02805 or arm:ART_0691 or krs:EQG70_16500 or boz:DBV39_08730 | -
Acyl-Coa Oxidase | Palmitoyl-CoA + O2 => H2O2 + (2E)-Hexadecenoyl-CoA | cytosol | 1.3.3.6 | psea:WY02_02805 or arm:ART_0691 or krs:EQG70_16500 or boz:DBV39_08730 | -
Acyl-Coa Oxidase | Hexanoyl-CoA + O2 => H2O2 + (2E)-Hexenoyl-CoA | cytosol | 1.3.3.6 | psea:WY02_02805 or aswu:HUW51_10615 or fnu:FN1424 or arm:ART_0691 or krs:EQG70_16500 or boz:DBV39_08730 | -

Genes: psea:WY02_02805, arm:ART_0691, krs:EQG70_16500, boz:DBV39_08730, aswu:HUW51_10615, fnu:FN1424

Subsystem: fatty acid beta-oxidation II (peroxisome)